AGORA2 Porphyromonadaceae nov ERR2221365: Tyrosine metabolism
Organism: Porphyromonadaceae nov ERR2221365
3 reactions and 5 genes.
Reactions are grouped by the subsystem they have in other AGORA2 strains.

1. prephenate dehydrogenase (PPND), EC 1.3.1.12
   Nicotinamide adenine dinucleotide + Prephenate → 3-(4-hydroxyphenyl)pyruvate + Carbon dioxide + Nicotinamide adenine dinucleotide - reduced  (cytoplasm)
   Genes: ERR2221365.contigs.RAST.CDS.1754

2. Tyrosine Transaminase (TYRTA), EC 2.6.1.1, 2.6.1.5, 2.6.1.57, 2.6.1.9
   2-Oxoglutarate + L-tyrosine ⇌ 3-(4-hydroxyphenyl)pyruvate + L-glutamate  (cytoplasm)
   Genes: ERR2221365.contigs.RAST.CDS.1752 or ERR2221365.contigs.RAST.CDS.1521 or ERR2221365.contigs.RAST.CDS.2300 or ERR2221365.contigs.RAST.CDS.1752 or (ERR2221365.contigs.RAST.CDS.868 and unknown gene)

3. PrephenateNADP+ oxidoreductase(decarboxylating) (PPND2), EC 1.3.1.13
   Nicotinamide adenine dinucleotide phosphate + Prephenate → 3-(4-hydroxyphenyl)pyruvate + Carbon dioxide + Nicotinamide adenine dinucleotide phosphate - reduced  (cytoplasm)
   Genes: ERR2221365.contigs.RAST.CDS.1754

Genes: ERR2221365.contigs.RAST.CDS.1754, ERR2221365.contigs.RAST.CDS.1752, ERR2221365.contigs.RAST.CDS.1521, ERR2221365.contigs.RAST.CDS.2300, ERR2221365.contigs.RAST.CDS.868